Pyrimidine Metabolism (SMP0445282)

Organism: Escherichia coli O157:H7 str. TW14359
Category: Metabolite Pathway / Metabolic

Description:
The metabolism of pyrimidines begins with L-glutamine interacting with water molecule and a hydrogen carbonate through an ATP driven carbamoyl phosphate synthetase resulting in a hydrogen ion, an ADP, a phosphate, an L-glutamic acid and a carbamoyl phosphate. The latter compound interacts with an L-aspartic acid through a aspartate transcarbamylase resulting in a phosphate, a hydrogen ion and a N-carbamoyl-L-aspartate. The latter compound interacts with a hydrogen ion through a dihydroorotase resulting in the release of a water molecule and a 4,5-dihydroorotic acid. This compound interacts with an ubiquinone-1 through a dihydroorotate dehydrogenase, type 2 resulting in a release of an ubiquinol-1 and an orotic acid. The orotic acid then interacts with a phosphoribosyl pyrophosphate through a orotate phosphoribosyltransferase resulting in a pyrophosphate and an orotidylic acid. The latter compound then interacts with a hydrogen ion through an orotidine-5 '-phosphate decarboxylase, resulting in an release of carbon dioxide and an Uridine 5' monophosphate. The Uridine 5' monophosphate process to get phosphorylated by an ATP driven UMP kinase resulting in the release of an ADP and an Uridine 5--diphosphate. Uridine 5-diphosphate can be metabolized in multiple ways in order to produce a Deoxyuridine triphosphate. 1.-Uridine 5-diphosphate interacts with a reduced thioredoxin through a ribonucleoside diphosphate reductase 1 resulting in the release of a water molecule and an oxidized thioredoxin and an dUDP. The dUDP is then phosphorylated by an ATP through a nucleoside diphosphate kinase resulting in the release of an ADP and a DeoxyUridine triphosphate. 2.-Uridine 5-diphosphate interacts with a reduced NrdH glutaredoxin-like protein through a Ribonucleoside-diphosphate reductase 1 resulting in a release of a water molecule, an oxidized NrdH glutaredoxin-like protein and a dUDP. The dUDP is then phosphorylated by an ATP through a nucleoside diphosphate kinase resulting in the release of an ADP and a DeoxyUridine triphosphate. 3.-Uridine 5-diphosphate is phosphorylated by an ATP-driven nucleoside diphosphate kinase resulting in an ADP and an Uridinetriphosphate. The latter compound interacts with a reduced flavodoxin through ribonucleoside-triphosphate reductase resulting in the release of an oxidized flavodoxin, a water molecule and a Deoxyuridine triphosphate 4.-Uridine 5-diphosphate is phosphorylated by an ATP-driven nucleoside diphosphate kinase resulting in an ADP and an Uridinetriphosphate The uridine triphosphate interacts with a L-glutamine and a water molecule through an ATP driven CTP synthase resulting in an ADP, a phosphate, a hydrogen ion, an L-glutamic acid and a cytidine triphosphate. The cytidine triphosphate interacts with a reduced flavodoxin through a ribonucleoside-triphosphate reductase resulting in the release of a water molecule, an oxidized flavodoxin and a dCTP. The dCTP interacts with a water molecule and a hydrogen ion through a dCTP deaminase resulting in a release of an ammonium molecule and a Deoxyuridine triphosphate. 5.-Uridine 5-diphosphate is phosphorylated by an ATP-driven nucleoside diphosphate kinase resulting in an ADP and an Uridinetriphosphate The uridine triphosphate interacts with a L-glutamine and a water molecule through an ATP driven CTP synthase resulting in an ADP, a phosphate, a hydrogen ion, an L-glutamic acid and a cytidine triphosphate. The cytidine triphosphate then interacts spontaneously with a water molecule resulting in the release of a phosphate, a hydrogen ion and a CDP. The CDP then interacts with a reduced NrdH glutaredoxin-like protein through a ribonucleoside-diphosphate reductase 2 resulting in the release of a water molecule, an oxidized NrdH glutaredoxin-like protein and a dCDP. The dCDP is then phosphorylated through an ATP driven nucleoside diphosphate kinase resulting in an ADP and a dCTP. The dCTP interacts with a water molecule and a hydrogen ion through a dCTP deaminase resulting in a release of an ammonium molecule and a Deoxyuridine triphosphate. 6.-Uridine 5-diphosphate is phosphorylated by an ATP-driven nucleoside diphosphate kinase resulting in an ADP and an Uridinetriphosphate The uridine triphosphate interacts with a L-glutamine and a water molecule through an ATP driven CTP synthase resulting in an ADP, a phosphate, a hydrogen ion, an L-glutamic acid and a cytidine triphosphate. The cytidine triphosphate then interacts spontaneously with a water molecule resulting in the release of a phosphate, a hydrogen ion and a CDP. The CDP interacts with a reduced thioredoxin through a ribonucleoside diphosphate reductase 1 resulting in a release of a water molecule, an oxidized thioredoxin and a dCDP. The dCDP is then phosphorylated through an ATP driven nucleoside diphosphate kinase resulting in an ADP and a dCTP. The dCTP interacts with a water molecule and a hydrogen ion through a dCTP deaminase resulting in a release of an ammonium molecule and a Deoxyuridine triphosphate. The deoxyuridine triphosphate then interacts with a water molecule through a nucleoside triphosphate pyrophosphohydrolase resulting in a release of a hydrogen ion, a phosphate and a dUMP. The dUMP then interacts with a methenyltetrahydrofolate through a thymidylate synthase resulting in a dihydrofolic acid and a 5-thymidylic acid. Then 5-thymidylic acid is then phosphorylated through a nucleoside diphosphate kinase resulting in the release of an ADP and thymidine 5'-triphosphate.

References:
PMID 6302686, PMID 2459698, PMID 6300835, PMID 3912513